Atribacterota (hariszaf/metabolic_toy_model): Histidine metabolism
Organism: an organism or community that the file does not name
9 reactions and 9 genes.
The model file names no subsystems; reactions are grouped by the subsystem or pathway that their identifiers have in BiGG, VMH, KEGG or MetaCyc, so a group may be only a fragment of its pathway.

- 2-Oxoglutarate + L-histidinol-phosphate <-> L-Glutamate + imidazole acetol-phosphate in the cytosol. 5-Amino-2-oxopentanoate:2-oxoglutarate aminotransferase (EC 2.6.1.9), encoded by ENSB:I_i_8jzdrLYRu4g.
- ATP + PRPP -> PPi + H+ + Phosphoribosyl-ATP in the cytosol. 1-(5-phospho-D-ribosyl)-ATP:diphosphate phospho-alpha-D-ribosyl-transferase (EC 2.4.2.17), encoded by ENSB:n3B4PCFQUXnEMe7 or ENSB:h7S5KdW3keLMhQb.
- H2O + Phosphoribosyl-ATP -> PPi + 2 H+ + Phosphoribosyl-AMP in the cytosol. Phosphoribosyl-ATP pyrophosphohydrolase (EC 3.6.1.31), encoded by ENSB:yQmlVKOg1JDSzeP.
- H2O + Phosphoribosyl-AMP <-> phosphoribosylformiminoaicar-phosphate in the cytosol. 1-(5-phospho-D-ribosyl)-AMP 1,6-hydrolase (EC 3.5.4.19), encoded by ENSB:yQmlVKOg1JDSzeP.
- H+ + phosphoribosylformiminoaicar-phosphate <-> phosphoribulosylformimino-AICAR-phosphate in the cytosol. N-(5'-Phospho-D-ribosylformimino)-5-amino-1- (5''-phospho-D-ribosyl)-4-imidazolecarboxamide ketol-isomerase (EC 5.3.1.16), encoded by ENSB:NyWK2yj83Wx0jTn.
- L-Glutamine + phosphoribulosylformimino-AICAR-phosphate -> L-Glutamate + 2 H+ + D-erythro-imidazol-glycerol-phosphate + AICAR in the cytosol. Imidazole-glycerol-3-phosphate synthase (EC 2.4.2.-, 4.1.3.-, 4.3.2.10), encoded by ENSB:3X3Xt9fGJwFiKjC or ENSB:r9uzM7H4X_cZCeQ.
- D-erythro-imidazol-glycerol-phosphate -> H2O + imidazole acetol-phosphate in the cytosol. D-erythro-1-(Imidazol-4-yl)glycerol 3-phosphate hydro-lyase (EC 4.2.1.19), encoded by ENSB:dOgh8p9imnVS3TS.
- NAD + L-Histidinol <-> NADH + H+ + L-Histidinal in the cytosol. L-Histidinol:NAD+ oxidoreductase (EC 1.1.1.23), encoded by ENSB:wDxWvJ83WwZhkL5.
- H2O + NAD + L-Histidinal -> NADH + 2 H+ + L-Histidine in the cytosol. L-Histidinal:NAD+ oxidoreductase (EC 1.1.1.23), encoded by ENSB:wDxWvJ83WwZhkL5.

Genes: ENSB:I_i_8jzdrLYRu4g, ENSB:n3B4PCFQUXnEMe7, ENSB:h7S5KdW3keLMhQb, ENSB:wDxWvJ83WwZhkL5, ENSB:yQmlVKOg1JDSzeP, ENSB:NyWK2yj83Wx0jTn, ENSB:3X3Xt9fGJwFiKjC, ENSB:r9uzM7H4X_cZCeQ, ENSB:dOgh8p9imnVS3TS